Proline Synthesis in Shewanella oneidensis
Subsystem of Shewanella oneidensis MR-1 SEED model (ModelSEED/ProjectNotebooks), a genome-scale metabolic model of Shewanella oneidensis. It holds 4 reactions and 3 genes.

1. ATP:L-glutamate 5-phosphotransferase (rxn00179), EC 2.7.2.11
   ATP + L-Glutamate + H+ <-> ADP + L-Glutamyl 5-phosphate  (cytosol)
   Genes: peg.1040

2. L-Glutamate-5-semialdehyde:NADP+ 5-oxidoreductase (phosphorylationg) (rxn02373), EC 1.2.1.41
   NADPH + L-Glutamyl 5-phosphate -> NADP + Phosphate + L-Glutamate5-semialdehyde  (cytosol)
   Genes: peg.1041

3. L-Proline:NAD+ 5-oxidoreductase (rxn00929), EC 1.5.1.2
   NAD + L-Proline <-> NADH + H+ + 1-Pyrroline-5-carboxylate  (cytosol)
   Genes: peg.3059

4. L-Proline:NADP+ 5-oxidoreductase (rxn00931), EC 1.5.1.2
   NADP + L-Proline <-> NADPH + H+ + 1-Pyrroline-5-carboxylate  (cytosol)
   Genes: peg.3059